EMBL GEMs Treponema denticola ATCC 35405: Transport
Organism: Treponema denticola ATCC 35405
63 reactions and 56 genes.
The model file names no subsystems; reactions are grouped by the subsystem or pathway that their identifiers have in BiGG, VMH, KEGG or MetaCyc, so a group may be only a fragment of its pathway.

- H+ [extracellular space] + 2-Phosphoglycolate [extracellular space] <-> 2-Phosphoglycolate [cytosol] + H+ [cytosol]. 2 Phosphoglycolate transport inout via proton symport, no gene assigned.
- 3'-AMP [extracellular space] + H+ [extracellular space] <-> H+ [cytosol] + 3'-AMP [cytosol]. 3  AMP transport inout via proton symport, no gene assigned.
- 3'-cmp [extracellular space] + H+ [extracellular space] <-> H+ [cytosol] + 3'-cmp [cytosol]. 3  CMP transport in via proton symport, no gene assigned.
- 3'-GMP [extracellular space] + H+ [extracellular space] <-> H+ [cytosol] + 3'-GMP [cytosol]. Guanosine 3  phsophate transport inout via proton symport, no gene assigned.
- 3'-UMP [extracellular space] + H+ [extracellular space] <-> H+ [cytosol] + 3'-UMP [cytosol]. 3  UMP transport in via proton symport, no gene assigned.
- 5-Methylthio-D-ribose [extracellular space] + H+ [extracellular space] <-> 5-Methylthio-D-ribose [cytosol] + H+ [cytosol]. 5 Methylthio D ribose transport inout via proton symport, no gene assigned.
- L-Arabinose [extracellular space] + H+ [extracellular space] <-> L-Arabinose [cytosol] + H+ [cytosol]. L-arabinose transport via proton symport, no gene assigned.
- L-Asparagine [extracellular space] + H+ [extracellular space] <-> L-Asparagine [cytosol] + H+ [cytosol]. L asparagine reversible transport via proton symport, no gene assigned.
- Calcium [cytosol] + H+ [extracellular space] <-> H+ [cytosol] + Calcium [extracellular space]. Calcium transport inout via proton antiporter, no gene assigned.
- ATP [cytosol] + Cadmium [cytosol] + H2O [cytosol] -> ADP [cytosol] + H+ [cytosol] + Phosphate [cytosol] + Cadmium [extracellular space]. Cadmium transport out via ABC system (EC 3.6.3.46), encoded by NP_971087.1 or NP_971990.1.
- CoA [extracellular space] <-> CoA [cytosol]. COAt, no gene assigned.
- H+ [extracellular space] + Chromate [cytosol] -> H+ [cytosol] + Chromate [extracellular space]. Chromate transport out via proton antiport, encoded by NP_972347.1.
- ATP [cytosol] + Cu2+ [cytosol] + H2O [cytosol] -> ADP [cytosol] + H+ [cytosol] + Phosphate [cytosol] + Cu2+ [extracellular space]. Copper export via ATPase (EC 3.6.3.4), encoded by NP_970625.1.
- ATP [cytosol] + H2O [cytosol] + L-Cystathionine [extracellular space] -> ADP [cytosol] + L-Cystathionine [cytosol] + H+ [cytosol] + Phosphate [cytosol]. L cystine transport via ABC system, no gene assigned.
- D-Alanine [extracellular space] + H+ [extracellular space] <-> D-Alanine [cytosol] + H+ [cytosol]. D-alanine transport via proton symport, encoded by NP_971866.1.
- Dodecanoate (n-C12:0) [periplasm] + H+ [periplasm] -> Dodecanoate (n-C12:0) [cytosol] + H+ [cytosol]. Dodecanoate transport via proton symport, no gene assigned.
- H+ [extracellular space] + Dextrin [extracellular space] -> H+ [cytosol] + Dextrin [cytosol]. Dextrin transport in via proton symport, no gene assigned.
- ATP [cytosol] + H2O [cytosol] + Cys-Gly [extracellular space] -> ADP [cytosol] + Cys-Gly [cytosol] + H+ [cytosol] + Phosphate [cytosol]. Dipeptide transport via ABC system  cgly, encoded by NP_971251.1 and NP_971252.1 and NP_971253.1 and NP_973354.1.
- ATP [cytosol] + H2O [cytosol] + Fe2+ [extracellular space] -> ADP [cytosol] + Fe2+ [cytosol] + H+ [cytosol] + Phosphate [cytosol]. Iron (II) transport via ABC system, encoded by NP_972665.1 or (NP_970801.1 and NP_973224.1) or (NP_972665.1 and NP_972666.1).
- ATP [cytosol] + H2O [cytosol] + Fe3+ [extracellular space] -> ADP [cytosol] + Fe3+ [cytosol] + H+ [cytosol] + Phosphate [cytosol]. Iron (III) transport via ABC system (EC 3.6.3.30), encoded by (NP_970801.1 and NP_973224.1) or (NP_971367.1 and NP_971368.1 and NP_971788.1).
- H+ [extracellular space] + Folate [extracellular space] <-> H+ [cytosol] + Folate [cytosol]. Folate transport via proton simport, no gene assigned.
- Formate [extracellular space] + H+ [extracellular space] -> Formate [cytosol] + H+ [cytosol]. Formate transport in via proton symport, encoded by NP_971608.1.
- Phosphoenolpyruvate [cytosol] + D-Fructose [extracellular space] -> D-Fructose 1-phosphate [cytosol] + Pyruvate [cytosol]. D-fructose transport via PEP:Pyr PTS, encoded by NP_970679.1 or NP_971687.1 or (NP_970679.1 and NP_970701.1 and NP_971901.1).
- ATP [cytosol] + H2O [cytosol] + D-Galactose [extracellular space] -> ADP [cytosol] + D-Galactose [cytosol] + H+ [cytosol] + Phosphate [cytosol]. D-galactose transport via ABC system (EC 3.6.3.17), encoded by NP_972815.1 and NP_972816.1 and NP_972817.1.
- D-Gluconate [extracellular space] + H+ [extracellular space] <-> D-Gluconate [cytosol] + H+ [cytosol]. D-gluconate transport via proton symport, reversible, encoded by NP_970823.1.
- L-Glutamate [extracellular space] + H+ [extracellular space] <-> L-Glutamate [cytosol] + H+ [cytosol]. L glutamate transport via proton symport  reversible, encoded by NP_970975.1 or NP_972935.1.
- L-Glutamate [extracellular space] + Sodium [extracellular space] -> L-Glutamate [cytosol] + Sodium [cytosol]. Na+/glutamate symport, encoded by NP_970747.1.
- Glycine betaine [extracellular space] + H+ [extracellular space] <-> Glycine betaine [cytosol] + H+ [cytosol]. Glycine betaine transport via proton symport, reversible, no gene assigned.
- H+ [periplasm] + Hexadecanoate (n-C16:0) [periplasm] -> H+ [cytosol] + Hexadecanoate (n-C16:0) [cytosol]. Hexadecanoate transport via proton symport, no gene assigned.
- H+ [extracellular space] + L-Histidine [extracellular space] <-> H+ [cytosol] + L-Histidine [cytosol]. L histidine reversible transport via proton symport, no gene assigned.
- Indole 3 acetaldehyde [cytosol] <-> Indole 3 acetaldehyde [extracellular space]. Indoleacetaldehyde transport  extracellular, no gene assigned.
- H+ [extracellular space] + L-Isoleucine [extracellular space] <-> H+ [cytosol] + L-Isoleucine [cytosol]. L isoleucine reversible transport via proton symport, encoded by NP_972492.1.
- Potassium [extracellular space] -> Potassium [cytosol]. Potassium transport via uniport (facilitated diffusion), encoded by NP_973037.1.
- H+ [extracellular space] + L-Leucine [extracellular space] <-> H+ [cytosol] + L-Leucine [cytosol]. L leucine reversible transport via proton symport, encoded by NP_972492.1.
- L-Malate [extracellular space] + Sodium [extracellular space] -> L-Malate [cytosol] + Sodium [cytosol]. Namalate symporter, encoded by NP_973298.1.
- ATP [cytosol] + H2O [cytosol] + Maltose [extracellular space] -> ADP [cytosol] + H+ [cytosol] + Maltose [cytosol] + Phosphate [cytosol]. Maltose transport via ABC system (EC 3.6.3.19), no gene assigned.
- ATP [cytosol] + H2O [cytosol] + Maltotriose [extracellular space] -> ADP [cytosol] + H+ [cytosol] + Maltotriose [cytosol] + Phosphate [cytosol]. Maltotriose transport via ABC system (EC 3.6.3), no gene assigned.
- ATP [cytosol] + H2O [cytosol] + Mannotetraose [extracellular space] -> ADP [cytosol] + H+ [cytosol] + Phosphate [cytosol] + Mannotetraose [cytosol]. Mannotetraose transport via ABC transporter, no gene assigned.
- ATP [cytosol] + H2O [cytosol] + L methionine R oxide [extracellular space] -> ADP [cytosol] + H+ [cytosol] + Phosphate [cytosol] + L methionine R oxide [cytosol]. L methionine R oxide transport via ABC system, no gene assigned.
- Magnesium [extracellular space] -> Magnesium [cytosol]. Magnesium transport in/out via permease (no H+), encoded by NP_971642.1 or NP_973316.1.
- ATP [cytosol] + H2O [cytosol] + Mn2+ [extracellular space] -> ADP [cytosol] + H+ [cytosol] + Mn2+ [cytosol] + Phosphate [cytosol]. Manganese transport via ABC system (EC 3.6.3.35), encoded by NP_971830.1 and NP_971831.1 and NP_971832.1 and NP_971833.1.
- Sodium [cytosol] + 2 H+ [extracellular space] -> 2 H+ [cytosol] + Sodium [extracellular space]. Sodium proton antiporter (H:NA is 2), encoded by NP_972804.1.
- ATP [cytosol] + H2O [cytosol] + Nickel [extracellular space] -> ADP [cytosol] + H+ [cytosol] + Nickel [cytosol] + Phosphate [cytosol]. Nickel transport via ABC system (EC 3.6.3.24), no gene assigned.
- H+ [periplasm] + Undecaprenyl diphosphate galactose-rhamnose-mannose-abequose-acetyl [cytosol] -> H+ [cytosol] + Undecaprenyl diphosphate galactose-rhamnose-mannose-abequose-acetyl [periplasm]. O-antigen unit (O5) translocase, no gene assigned.
- Undecaprenyl diphosphate galactose-rhamnose-mannose-abequose-acetyl [periplasm] -> Undecaprenyl diphosphate galactose-rhamnose-mannose-abequose-acetyl [extracellular space]. O-antigen unit (O5) translocase, no gene assigned.
- H+ [periplasm] + Octadecanoate (n-C18:0) [periplasm] -> H+ [cytosol] + Octadecanoate (n-C18:0) [cytosol]. Octadecanoate transport via proton symport, no gene assigned.
- H+ [extracellular space] + L-Phenylalanine [extracellular space] <-> H+ [cytosol] + L-Phenylalanine [cytosol]. L phenylalanine reversible transport via proton symport, no gene assigned.
- 3 Sodium [extracellular space] + Phosphate [extracellular space] -> 3 Sodium [cytosol] + Phosphate [cytosol]. Phosphate transport in/out via three Na+ symporter, encoded by NP_972567.1.
- H+ [extracellular space] + Raffinose [extracellular space] -> H+ [cytosol] + Raffinose [cytosol]. Raffinose transport in via proton symport, no gene assigned.
- H+ [extracellular space] + Riboflavin [extracellular space] -> H+ [cytosol] + Riboflavin [cytosol]. Riboflavin transport in via proton symport, no gene assigned.
- 3 H+ [cytosol] + NAD+ [cytosol] + Ferredoxin (reduced form 4:2) [cytosol] -> NADH [cytosol] + 2 H+ [extracellular space] + Ferredoxin (oxidized form 4:2) [cytosol]. Ferredoxin:NAD oxidoreductase ( 2 protons traslocation), encoded by NP_971444.1 and NP_971445.1 and NP_971446.1 and NP_971447.1 and NP_971448.1 and NP_972497.1.
- Sulfur [extracellular space] <-> Sulfur [cytosol]. Sulfur diffusion, spontaneous (no gene).
- ATP [cytosol] + H2O [cytosol] + Taurine [extracellular space] -> ADP [cytosol] + H+ [cytosol] + Phosphate [cytosol] + Taurine [cytosol]. Taurine transport via ABC system (EC 3.6.3.36), encoded by NP_970827.1 and NP_970828.1 and NP_973244.1.
- H+ [extracellular space] + Thymine [extracellular space] <-> H+ [cytosol] + Thymine [cytosol]. Thymine transport inout via proton symport, no gene assigned.
- H+ [extracellular space] + L-Threonine [extracellular space] <-> H+ [cytosol] + L-Threonine [cytosol]. L threonine reversible transport via proton symport, encoded by NP_971323.1.
- H+ [periplasm] + Tetradecanoate (n-C14:0) [periplasm] -> H+ [cytosol] + Tetradecanoate (n-C14:0) [cytosol]. Tetradecanoate transport via proton symport, no gene assigned.
- H+ [extracellular space] + L-Tyrosine [extracellular space] <-> H+ [cytosol] + L-Tyrosine [cytosol]. L tyrosine reversible transport via proton symport, no gene assigned.
- H+ [extracellular space] + Uracil [extracellular space] -> H+ [cytosol] + Uracil [cytosol]. Uracil transport in via proton symport, encoded by NP_972851.1.
- H+ [extracellular space] + L-Valine [extracellular space] <-> H+ [cytosol] + L-Valine [cytosol]. L valine reversible transport via proton symport, encoded by NP_972492.1.
- ATP [cytosol] + H2O [cytosol] + D-Xylose [extracellular space] -> ADP [cytosol] + H+ [cytosol] + Phosphate [cytosol] + D-Xylose [cytosol]. D-xylose transport via ABC system, encoded by NP_970889.1.
- ATP [cytosol] + H2O [cytosol] + Zinc [extracellular space] -> ADP [cytosol] + H+ [cytosol] + Phosphate [cytosol] + Zinc [cytosol]. Zinc transport via ABC system (EC 3.6.3.5), encoded by NP_972826.1 and NP_973159.1 and NP_973160.1.
- ATP [cytosol] + H2O [cytosol] + Co2+ [extracellular space] -> ADP [cytosol] + Co2+ [cytosol] + H+ [cytosol] + Phosphate [cytosol]. Cobalt transport via ABC system, encoded by NP_970897.1 and NP_972759.1.
- Co2+ [cytosol] <-> Co2+ [extracellular space]. Cobalt (Co+2) transport via diffusion (extracellular to cytoplasm), encoded by NP_971642.1.